Ochrobactrum_A_rhizosphaerae_MAG_01__testmultiplegenomes.RAST.fbamodel (TheMEMOLab/SalmonMicrobialGenomeAtlas_SMGA): Terpenoid backbone biosynthesis
Organism: an organism or community that the file does not name
10 reactions and 4 genes.
The model file names no subsystems; reactions are grouped by the subsystem or pathway that their identifiers have in BiGG, VMH, KEGG or MetaCyc, so a group may be only a fragment of its pathway.

- NADP + 2-C-methyl-D-erythritol4-phosphate <-> NADPH + H+ + 1-deoxy-D-xylulose5-phosphate in the cytosol_0. 1-Deoxy-D-xylulose-5-phosphate isomeroreductase (EC 1.1.1.267), encoded by Ochrobactrum_A_rhizosphaerae_MAG_01__testmultiplegenomes.RAST.CDS.205.
- CTP + 2-C-methyl-D-erythritol4-phosphate -> PPi + 4--cytidine5-diphospho-2-C-methyl-D-erythritol in the cytosol_0. CTP: 2-C-Methyl-D-erythritol 4-phosphate cytidylyltransferase (EC 2.7.7.60), encoded by Ochrobactrum_A_rhizosphaerae_MAG_01__testmultiplegenomes.RAST.CDS.2484.
- ATP + 4--cytidine5-diphospho-2-C-methyl-D-erythritol -> ADP + H+ + 2-phospho-4--cytidine5-diphospho-2-C-methyl-D-erythritol in the cytosol_0. ATP 4 Cytidine 5 diphospho 2 C methyl D erythritol 2 phosphotransferase (EC 2.7.1.148), encoded by Ochrobactrum_A_rhizosphaerae_MAG_01__testmultiplegenomes.RAST.CDS.822.
- 2-phospho-4--cytidine5-diphospho-2-C-methyl-D-erythritol <-> CMP + 2-C-methyl-D-erythritol2-4-cyclodiphosphate in the cytosol_0. 2 Phospho 4 cytidine 5 diphospho 2 C methyl D erythritol CMP lyase cyclizing (EC 4.6.1.12), encoded by Ochrobactrum_A_rhizosphaerae_MAG_01__testmultiplegenomes.RAST.CDS.2484.
- 1-Hydroxy-2-methyl-2-butenyl 4-diphosphate + NADPH + H+ -> NADP + H2O + DMAPP in the cytosol_0. dimethyallyl diphosphate:NADP+ oxidoreductase (EC 1.17.1.2), encoded by unknown gene.
- Isopentenyldiphosphate + DMAPP -> PPi + Geranyldiphosphate + H+ in the cytosol_0. Dimethylallyl-diphosphate:isopentenyl-diphosphate (EC 2.5.1.1), encoded by unknown gene.
- Isopentenyldiphosphate + Geranyldiphosphate -> PPi + H+ + Farnesyldiphosphate in the cytosol_0. Geranyl-diphosphate:isopentenyl-diphosphate geranyltrans-transferase (EC 2.5.1.10), encoded by Ochrobactrum_A_rhizosphaerae_MAG_01__testmultiplegenomes.RAST.CDS.2446.
- Farnesyldiphosphate + 4 Isopentenyldiphosphate -> 4 PPi + 4 H+ + all-trans-Heptaprenyl diphosphate in the cytosol_0. (2E,6E)-farnesyl-diphosphate:isopentenyl-diphosphate farnesyltranstransferase (adding 4 isopentenyl units) (EC 2.5.1.30), encoded by unknown gene.
- H+ + NADPH + 1-Hydroxy-2-methyl-2-butenyl 4-diphosphate -> H2O + NADP + Isopentenyldiphosphate in the cytosol_0. isopentenyl-diphosphate:NAD(P)+ oxidoreductase (EC 1.17.1.2), encoded by unknown gene.
- trans,trans,cis-Geranylgeranyl diphosphate + 7 Isopentenyldiphosphate -> 7 H+ + Bactoprenyl diphosphate + 7 PPi in the cytosol_0. 2E 6E farnesyl diphosphate isopentenyl diphosphate cistransferase adding 8 isopentenyl units (EC 2.5.1.31), encoded by unknown gene.